Styrene degradation in Listeria monocytogenes serotype 4b str. 02-1289
Subsystem of 1196172.3 (emmamglass/PATHGENN), a genome-scale metabolic model of Listeria monocytogenes serotype 4b str. 02-1289. It holds 3 reactions and 6 genes.
The model file names no subsystems; reactions are grouped by the subsystem or pathway that their identifiers have in BiGG, VMH, KEGG or MetaCyc, so a group may be only a fragment of its pathway.
Gene identifiers with a prefix, such as lagg:B0E33_10030, appear to be sequence matches in KEGG and can belong to other species.

1. Acrylamidase (rxn38278_c), EC 3.5.1.4
   Acrylamide + H2O -> Acrylate + NH3  (cytosol)
   Genes: lagg:B0E33_10030 or fbt:D770_25305 or lmf:LMOf2365_0866 or lmf:LMOf2365_2576

2. rxn03704 (rxn03704_c), EC 1.13.11.2
   3-Vinylcatechol + O2 -> 2-Hydroxy-6-oxoocta-2,4,7-trienoate + H+  (cytosol)
   Genes: lmf:LMOf2365_0677

3. rxn03798 (rxn03798_c), EC 2.8.3.1
   Acetate + Lactoyl-CoA <-> Acetyl-CoA + L-Lactate  (cytosol)
   Genes: lmf:LMOf2365_2204

Genes: lagg:B0E33_10030, fbt:D770_25305, lmf:LMOf2365_0866, lmf:LMOf2365_2576, lmf:LMOf2365_0677, lmf:LMOf2365_2204